backUp (SysBioChalmers/LiverCellMetabolismSimulation): Tryptophan metabolism
Organism: Homo sapiens
10 reactions and 18 genes.

1. HMR_3164, EC 4.2.1.17
   crotonyl-CoA + H2O → (S)-3-hydroxybutyryl-CoA  (mitochondrion)
   Genes: HADHA or ECHS1

2. HMR_3166, EC 1.1.1.35, 1.1.1.211
   (S)-3-hydroxybutyryl-CoA + NAD+ → acetoacetyl-CoA + H+ + NADH  (mitochondrion)
   Genes: HSD17B10 or HADHA or HADH

3. HMR_3885, EC 2.3.1.9
   acetoacetyl-CoA + CoA ⇌ 2 acetyl-CoA  (mitochondrion)
   Genes: ACAT1

4. HMR_4250
   2-amino-3-carboxymuconate semialdehyde → H2O + quinolinate  (cytosol)

5. HMR_8091, EC 4.1.1.28
   3-hydroxy-L-kynurenine → 3-hydroxykynurenamine + CO2  (cytosol)
   Genes: DDC

6. HMR_8092, EC 1.4.3.4
   3-hydroxykynurenamine + O2 → 4,8-dihydroxyquinoline + H2O2 + NH3  (cytosol)
   Genes: MAOB or MAOA

7. HMR_8563, EC 1.2.1.4, 1.2.1.5
   H2O + indole-3-acetaldehyde + NAD+ → H+ + indoleacetate + NADH  (mitochondrion)
   Genes: ALDH2 or ALDH1B1 or ALDH7A1

8. HMR_8564, EC 2.6.1.7
   AKG + kynurenine → 4-(2-aminophenyl)-2,4-dioxobutanoate + glutamate  (cytosol)
   Genes: AADAT or KYAT3 or KYAT1

9. HMR_8565
   4-(2-aminophenyl)-2,4-dioxobutanoate → 4-hydroxy-2-quinolinecarboxylic acid + H2O  (cytosol)

10. HMR_8566, EC 1.14.14.1
   H+ + melatonin + NADPH + O2 → 6-hydroxymelatonin + H2O + NADP+  (cytosol)
   Genes: CYP1B1 or CYP1A1 or CYP1A2 or CYP2C19

Genes: HADHA, ECHS1, HSD17B10, HADH, ACAT1, DDC, MAOB, MAOA, ALDH2, ALDH1B1, ALDH7A1, AADAT, KYAT3, KYAT1, CYP1B1, CYP1A1, CYP1A2, CYP2C19